Tyrosine, Tryptophan, and Phenylalanine Metabolism in an organism or community that the file does not name
Subsystem of SRR9205796.asm1 (Gibbons-Lab/2021_microbiome_course_data), a genome-scale metabolic model of an organism or community that the file does not name. It holds 21 reactions and 28 genes.
The model file names no subsystems; reactions are grouped by the subsystem or pathway that their identifiers have in BiGG, VMH, KEGG or MetaCyc, so a group may be only a fragment of its pathway.

- D-Erythrose 4-phosphate + H2O + Phosphoenolpyruvate → 2-Dehydro-3-deoxy-D-arabino-heptonate 7-phosphate + Phosphate in the cytosol. 3-deoxy-D-arabino-heptulosonate 7-phosphate synthetase (EC 2.5.1.54), encoded by k141_38_100.
- 2-Dehydro-3-deoxy-D-arabino-heptonate 7-phosphate → 3-Dehydroquinate + Phosphate in the cytosol. 3-dehydroquinate synthase (EC 4.2.3.4), encoded by k141_36_170 or k141_72_139.
- 3-Dehydroquinate → 3-Dehydroshikimate + H2O in the cytosol. 3-dehydroquinate dehydratase, irreversible (EC 4.2.1.10), encoded by k141_122_84 or k141_36_170 or k141_84_19.
- 3-Dehydroshikimate + H+ + NADPH ⇌ NADP+ + Shikimate in the cytosol. Shikimate dehydrogenase (EC 1.1.1.25, 1.1.1.282), encoded by k141_113_123 or k141_36_170.
- ATP + Shikimate → ADP + H+ + Shikimate 5-phosphate in the cytosol. Shikimate kinase (EC 2.7.1.71), encoded by k141_36_170 or k141_72_139 or k141_98_21.
- Phosphoenolpyruvate + Shikimate 5-phosphate ⇌ 5-O-(1-Carboxyvinyl)-3-phosphoshikimate + Phosphate in the cytosol. 3-phosphoshikimate 1-carboxyvinyltransferase (EC 2.5.1.19), encoded by k141_36_170.
- 5-O-(1-Carboxyvinyl)-3-phosphoshikimate → Chorismate + Phosphate in the cytosol. Chorismate synthase (EC 4.2.3.5), encoded by k141_124_250.
- Chorismate + L-Glutamine → Anthranilate + L-Glutamate + H+ + Pyruvate in the cytosol. Anthranilate synthase (EC 4.1.3.27), encoded by k141_16_46 or k141_16_47 or (k141_16_45 and k141_16_47) or (k141_16_46 and k141_16_47).
- Anthranilate + 5-Phospho-alpha-D-ribose 1-diphosphate → Diphosphate + N-(5-Phospho-D-ribosyl)anthranilate in the cytosol. Anthranilate phosphoribosyltransferase (EC 2.4.2.18), encoded by k141_16_45 or k141_16_46 or k141_16_47.
- N-(5-Phospho-D-ribosyl)anthranilate → 1-(2-Carboxyphenylamino)-1-deoxy-D-ribulose 5-phosphate in the cytosol. Phosphoribosylanthranilate isomerase (irreversible) (EC 5.3.1.24), encoded by k141_11_132 or k141_16_43 or k141_16_44.
- 1-(2-Carboxyphenylamino)-1-deoxy-D-ribulose 5-phosphate + H+ → C'-(3-Indolyl)-glycerol 3-phosphate + CO2 + H2O in the cytosol. Indole-3-glycerol-phosphate synthase (EC 4.1.1.48), encoded by k141_16_44 or k141_16_46.
- C'-(3-Indolyl)-glycerol 3-phosphate + L-Serine → Glyceraldehyde 3-phosphate + H2O + L-Tryptophan in the cytosol. Tryptophan synthase (indoleglycerol phosphate) (EC 4.2.1.20), encoded by k141_16_42 or k141_16_48 or (k141_113_4 and k141_16_42) or (k141_16_42 and k141_16_48) or (k141_113_4 and k141_16_42 and k141_16_48).
- H2O + L-Tryptophan ⇌ Indole + Ammonium + Pyruvate in the cytosol. Tryptophanase (L-tryptophan) (EC 4.1.99.1), encoded by k141_11_17.
- Indole + L-Serine → H2O + L-Tryptophan in the cytosol. Tryptophan synthase (indole) (EC 4.2.1.122, 4.2.1.20), encoded by k141_113_4 or k141_16_48 or (k141_16_42 and k141_16_48).
- C'-(3-Indolyl)-glycerol 3-phosphate → Glyceraldehyde 3-phosphate + Indole in the cytosol. Tryptophan synthase (indoleglycerol phosphate) (EC 4.1.2.8, 4.2.1.20), encoded by k141_16_42 or k141_16_48 or (k141_16_42 and k141_16_48).
- 2-Oxoglutarate + L-Phenylalanine ⇌ L-Glutamate + Phenylpyruvate in the cytosol. Phenylalanine transaminase (EC 2.6.1.1, 2.6.1.5, 2.6.1.57, 2.6.1.9), encoded by k141_111_14 or k141_11_33 or k141_38_101 or k141_39_11 or k141_53_11 or k141_57_62 or k141_98_39 or k141_99_73.
- 2-Oxoglutarate + L-Tyrosine ⇌ 3-(4-Hydroxyphenyl)pyruvate + L-Glutamate in the cytosol. Tyrosine transaminase (EC 2.6.1.1, 2.6.1.5, 2.6.1.57, 2.6.1.9), encoded by k141_111_14 or k141_11_33 or k141_38_101 or k141_39_11 or k141_53_11 or k141_57_62 or k141_98_39 or k141_99_73.
- 3-(4-Hydroxyphenyl)pyruvate + L-Glutamate → 2-Oxoglutarate + L-Tyrosine in the cytosol. Tyrosine transaminase  irreversible (EC 2.6.1.1, 2.6.1.5, 2.6.1.57, 2.6.1.9), encoded by k141_53_11 or k141_57_62.
- Chorismate → Prephenate in the cytosol. Chorismate mutase (EC 5.4.99.5), encoded by k141_38_100 or k141_38_102 or k141_38_99.
- NAD+ + Prephenate → 3-(4-Hydroxyphenyl)pyruvate + CO2 + NADH in the cytosol. Prephenate dehydrogenase (EC 1.3.1.12), encoded by k141_38_99.
- H+ + Prephenate → CO2 + H2O + Phenylpyruvate in the cytosol. Prephenate dehydratase (EC 4.2.1.51, 4.2.1.91), encoded by k141_38_102.